SRR9219895.asm1 (Gibbons-Lab/2021_microbiome_course_data): PHAs Metabolism
Organism: an organism or community that the file does not name
23 reactions and 1 gene.
The model file names no subsystems; reactions are grouped by the subsystem or pathway that their identifiers have in BiGG, VMH, KEGG or MetaCyc, so a group may be only a fragment of its pathway.

1. 3 Hydroxyacyl ACPCoA Transacylase
   (R)-3-Hydroxyoctanoyl-[acyl-carrier protein] + CoA <=> Acyl carrier protein + (R)-Hydroxyoctanoyl-CoA  (cytosol)
   MetaNetX MNXR94875

2. 3 hydroxyacyl Coa dehydratase   3R  3 hydroxyoctanoyl CoA
   (R)-Hydroxyoctanoyl-CoA <=> H2O + Trans-Oct-2-enoyl-CoA  (cytosol)

3. 3R  3 Hydroxyacyl CoANADP oxidoreductase, EC 1.1.1.36
   3-Oxooctanoyl-CoA + H+ + NADPH <=> (R)-Hydroxyoctanoyl-CoA + NADP+  (cytosol)
   Genes: k141_118_43
   MetaNetX MNXR104024

4. 3R  3 Hydroxyacyl CoANADP oxidoreductase, EC 1.1.1.36
   3-Oxodecanoyl-CoA + H+ + NADPH <=> (R)-Hydroxydecanoyl-CoA + NADP+  (cytosol)
   Genes: k141_118_43
   MetaNetX MNXR104020

5. R  Hydroxyacyl CoANADP oxidoreductase
   3-Oxododecanoyl-CoA + H+ + NADPH <=> (R)-3-Hydroxydodecanoyl-CoA + NADP+  (cytosol)
   Genes: k141_118_43
   Rhea 45848, 45849; MetaNetX MNXR104021

6. R  Hydroxyacyl CoANADP oxidoreductase
   3 oxo 5Z dodedecenyl CoA + H+ + NADPH <=> (R)-Hydroxydodecanoyl-5-en-CoA + NADP+  (cytosol)
   Genes: k141_118_43

7. R  Hydroxyacyl CoANADP oxidoreductase
   3 oxo 6Z dodedecenyl CoA + H+ + NADPH <=> 3 hydroxy 6Z dodedecenyl CoA + NADP+  (cytosol)
   Genes: k141_118_43

8. 3R  3 Hydroxyacyl CoANADP oxidoreductase, EC 1.1.1.36
   3-Oxotetradecanoyl-CoA + H+ + NADPH <=> (R)-3-hydroxytetradecanoyl-coa + NADP+  (cytosol)
   Genes: k141_118_43
   MetaNetX MNXR104022

9. 3 hydroxyacyl Coa dehydratase   3R  3 hydroxytetradecanoyl CoA
   (R)-3-hydroxytetradecanoyl-coa <=> H2O + Trans-Tetradec-2-enoyl-CoA  (cytosol)

10. R  Hydroxyacyl CoANADP oxidoreductase
   3 oxo 5Z tetradecenyl CoA + H+ + NADPH <=> 3 hydroxy 5Z tetradecenyl CoA + NADP+  (cytosol)
   Genes: k141_118_43

11. R  Hydroxyacyl CoANADP oxidoreductase
   3 oxo 7Z tetradecenyl CoA + H+ + NADPH <=> (R)-3-hydroxy-cis-myristol-7-eoyl-CoA + NADP+  (cytosol)
   Genes: k141_118_43

12. R  Hydroxyacyl CoANADP oxidoreductase
   3 oxo 5Z 8Z tetradec dienyl CoA + H+ + NADPH <=> 3 hydroxy 5Z 8Z tetradecedienyl CoA + NADP+  (cytosol)
   Genes: k141_118_43

13. 3R  3 Hydroxyacyl CoANADP oxidoreductase, EC 1.1.1.36
   3-Oxohexanoyl-CoA + H+ + NADPH <=> (R)-Hydroxyhexanoyl-CoA + NADP+  (cytosol)
   Genes: k141_118_43
   MetaNetX MNXR104023

14. 3R  3 Hydroxyacyl CoANADP oxidoreductase
   3 oxoheptanoyl CoA + H+ + NADPH <=> 3 Hydroxyheptanoyl CoA + NADP+  (cytosol)
   Genes: k141_118_43

15. 3R  3 Hydroxyacyl CoANADP oxidoreductase
   3 Oxononanoyl CoA + H+ + NADPH <=> 3 Hydroxynonanoyl CoA + NADP+  (cytosol)
   Genes: k141_118_43

16. R  Hydroxyacyl CoANADP oxidoreductase
   3 Oxophenyldecanoyl CoA + H+ + NADPH <=> 3 Hydroxyphenyldecanoyl CoA + NADP+  (cytosol)
   Genes: k141_118_43

17. R  Hydroxyacyl CoANADP oxidoreductase
   3 Oxophenylbutanoyl CoA + H+ + NADPH <=> 3 Hydroxyphenylbutanoyl CoA + NADP+  (cytosol)
   Genes: k141_118_43

18. R  Hydroxyacyl CoANADP oxidoreductase
   3 Oxophenylpentanoyl CoA + H+ + NADPH <=> 3 Hydroxyphenylpentanoyl CoA + NADP+  (cytosol)
   Genes: k141_118_43

19. R  Hydroxyacyl CoANADP oxidoreductase
   3 Oxophenylhexanoyl CoA + H+ + NADPH <=> 3 Hydroxyphenylhexanoyl CoA + NADP+  (cytosol)
   Genes: k141_118_43

20. R  Hydroxyacyl CoANADP oxidoreductase
   3 Oxophenylheptanoyl CoA + H+ + NADPH <=> 3 Hydroxyphenylheptanoyl CoA + NADP+  (cytosol)
   Genes: k141_118_43

21. R  Hydroxyacyl CoANADP oxidoreductase
   3 Oxophenyloctanoyl CoA + H+ + NADPH <=> 3 Hydroxyphenyloctanoyl CoA + NADP+  (cytosol)
   Genes: k141_118_43

22. R  Hydroxyacyl CoANADP oxidoreductase
   3 Oxophenylnonanoyl CoA + H+ + NADPH <=> 3 Hydroxyphenylnonanoyl CoA + NADP+  (cytosol)
   Genes: k141_118_43

23. R  Hydroxyacyl CoANADP oxidoreductase
   3 Oxo 6 acetylthiohexanoyl CoA + H+ + NADPH <=> 3 Hydroxy 6 acetylthiohexanoyl CoA + NADP+  (cytosol)
   Genes: k141_118_43